Cucumber (AsaLap/PlantGEMs): Histidine metabolism
Organism: an organism or community that the file does not name
6 reactions and 15 genes.

1. protein arginine N-methyltransferase family protein, EC 2.1.1.-
   L-Histidine + S-Adenosyl-L-methionine -> N(pi)-Methyl-L-histidine + S-Adenosyl-L-homocysteine  (cytosol)
   Genes: CsGy1G027130.1 or CsGy1G031990.1 or CsGy5G013780.1 or CsGy3G024060.1 or CsGy5G004170.1 or CsGy1G027130.1 or CsGy1G012860.1

2. imidazoleglycerol-phosphate dehydratase, putative, EC 4.2.1.19
   D-erythro-1-(Imidazol-4-yl)glycerol 3-phosphate -> 3-(Imidazol-4-yl)-2-oxopropyl phosphate + H2O_c  (cytosol)
   Genes: CsGy7G009920.1

3. aldehyde dehydrogenase, mitochondrial (ALDH3), EC 1.2.1.3
   Imidazole-4-acetaldehyde + NAD+ + H2O_c -> Imidazole-4-acetate + NADH + H+_c  (cytosol)
   Genes: CsGy1G001560.1 or CsGy2G003080.1 or CsGy1G019190.1 or CsGy7G020720.1 or CsGy2G003080.1 or CsGy1G001560.1 or CsGy1G019190.1 or CsGy4G005040.1

4. histidyl-tRNA synthetase, putative / histidine--tRNA ligase, putative, EC 6.1.1.21
   tRNA(His)_c + ATP_c + L-Histidine -> L-Histidyl-tRNA(His)_c + AMP_c + Pyrophosphate_c  (cytosol)
   Genes: CsGy6G024160.1

5. 1-(5-Phospho-D-ribosyl)-ATP:pyrophosphate phosphoribosyl-transferase, EC 2.4.2.17
   ATP_c + 5-Phospho-alpha-D-ribose 1-diphosphate -> Phosphoribosyl-ATP + Pyrophosphate_c  (cytosol)
   Genes: CsGy5G020580.1

6. L-Histidinol:NAD+ oxidoreductase, EC 1.1.1.23
   L-Histidinol + NAD+ -> L-Histidinal + NADH + H+_c  (cytosol)
   Genes: CsGy1G024300.1

Genes: CsGy1G027130.1, CsGy1G031990.1, CsGy5G013780.1, CsGy3G024060.1, CsGy5G004170.1, CsGy1G012860.1, CsGy7G009920.1, CsGy6G024160.1, CsGy1G001560.1, CsGy2G003080.1, CsGy1G019190.1, CsGy7G020720.1, CsGy4G005040.1, CsGy5G020580.1, CsGy1G024300.1